Pathway: Tryptophan metabolism - Helicobacter pylori F32
KEGG pathway heq00380
Organism: Helicobacter pylori F32 (Prokaryotes > Bacteria > Campylobacterota > Helicobacter)
The steps and any description are KEGG's general ones. This genome's genes are matched to them by orthology.
Class: Metabolism > Amino acid metabolism

## Reactions
- 3-Hydroxyanthranilate => Cinnavalininate. 2 3-Hydroxyanthranilate + 4 Oxygen <=> Cinnavalininate + 2 Superoxide + 2 Hydrogen peroxide + 2 H+ (R02670, EC 1.11.1.6). Catalysed by catalase: katA (HPF32_0841), HPF32_0848.
- (Indol-3-yl)acetamide => Indole-3-acetate. (Indol-3-yl)acetamide + H2O <=> Indole-3-acetate + Ammonia (R03096, EC 3.5.1.4). Catalysed by amidase: amiE (HPF32_0304).
- Acetoacetyl-CoA => Acetyl-CoA. 2 Acetyl-CoA <=> CoA + Acetoacetyl-CoA (R00238, EC 2.3.1.9). Catalysed by acetyl-CoA C-acetyltransferase: thl (HPF32_0634).
